One subsystem of Generated by homology with MetaCyc database (JunGeng/Microbiota-D3), a genome-scale metabolic model of Mitsuokella multacida DSM 20544: 8 reactions and 10 genes.

1. glyceraldehyde-3-phosphate dehydrogenase;NAD-dependent glyceraldehyde-3-phosphate dehydrogenase;NAD+-dependent glyceraldehyde-3-phosphate dehydrogenase;glyceraldehyde 3-phosphate dehydrogenase, EC 1.2.1.12
   D-glyceraldehyde 3-phosphate + NAD+ + phosphate <-> 3-phospho-D-glyceroyl-phosphate + NADH + H+  (system)
   Genes: gap
   Rhea 10303; KEGG R01061

2. phosphoglycerate kinase;3-phosphoglycerate kinase, EC 2.7.2.3
   ATP + 3-phospho-D-glycerate <-> ADP + 3-phospho-D-glyceroyl-phosphate  (system)
   Genes: MITSMUL_RS06415
   Rhea 14804; KEGG R01512

3. 2,3-bisphosphoglycerate-independent phosphoglycerate mutase;2,3-bisphosphoglycerate-dependent phosphoglycerate mutase;cofactor-independent phosphoglycerate mutase, EC 5.4.2.12
   2-phospho-D-glycerate <-> 3-phospho-D-glycerate  (system)
   Genes: MITSMUL_RS00275 or gpmI
   Rhea 15904; KEGG R01518

4. enolase;phosphoglycerate enolase;phosphopyruvate hydratase, EC 4.2.1.11
   2-phospho-D-glycerate <-> phosphoenolpyruvate + H2O  (system)
   Genes: eno
   Rhea 10167; KEGG R00658

5. pyruvate kinase, EC 2.7.1.40
   ADP + phosphoenolpyruvate + H+ -> ATP + pyruvate  (system)
   Genes: pyk
   Rhea 18157; KEGG R00200

6. triose phosphate isomerase;D-glyceraldehyde-3-phosphate aldose-ketose-isomerase;triosephosphate isomerase;triose-phosphate isomerase, EC 5.3.1.1
   D-glyceraldehyde 3-phosphate <-> glycerone phosphate  (system)
   Genes: MITSMUL_RS06415 or tpiA
   Rhea 18588; KEGG R01015

7. phosphohexose isomerase;phosphoglucose isomerase;glucose-6-phosphate isomerase;Glucose-6-phosphate isomerase;glucose 6-phosphate isomerase, EC 5.3.1.9
   D-glucose-6-phosphate <-> beta-D-fructofuranose 6-phosphate  (system)
   Genes: MITSMUL_RS04510
   Rhea 11819; KEGG R00771

8. 6-phosphofructokinase;6-phosphofructose kinase, EC 2.7.1.11
   ATP + beta-D-fructofuranose 6-phosphate -> ADP + beta-D-fructose 1,6-bisphosphate + H+  (system)
   Genes: pfp or pfkA or pfkA
   Rhea 16110; KEGG R00756

Genes: gap, pfp, pfkA, MITSMUL_RS00275, gpmI, eno, MITSMUL_RS06415, tpiA, MITSMUL_RS04510, pyk

Subsystem: glycolysis I (from glucose 6-phosphate)